Limonene and pinene degradation in Rhizobium meliloti (strain 1021)
Subsystem of Path2Models BMID000000141718, a genome-scale metabolic model of Rhizobium meliloti (strain 1021). It holds 9 reactions and 23 genes.
The model assigns no subsystems; reactions are grouped by the KEGG pathway of their KEGG reaction, so a group may be only a fragment of its pathway. Arrows are two-way because the pipeline did not curate directions.

1. alpha-Pinene dehydrogenase (MNXR60106_i), EC 1.14.-.-
   H2O + Myrtenol + an oxidized electron acceptor ⇌ AH2 + dioxygen + alpha-pinene  (intracellular)
   Genes: SMc02579

2. alpha-Pinene monooxygenase (MNXR60109_i), EC 1.14.-.-
   H2O + pinocarveol ⇌ 2 H(+) + dioxygen + alpha-pinene + 2 e(-)  (intracellular)
   Genes: SMc02579

3. alpha-Pinene monooxygenase (MNXR16605_i), EC 1.14.13.-
   H2O + alpha-pinene oxide + NAD(+) ⇌ H(+) + NADH(2-) + dioxygen + alpha-pinene  (intracellular)
   Genes: SM_b21691 or SMa2101

4. Aldehyde:NAD+ oxidoreductase (MNXR4546_i), EC 1.2.1.3
   H2O + perillyl aldehyde + NAD(+) ⇌ 2 H(+) + NADH(2-) + perillate  (intracellular)
   Genes: SM_b20891 or SM_b21301 or SMa0796 or SMa1844 or SMa2213 or SMc01971 or SMc02689 or SMc04385

5. cis-2-Methyl-5-isopropylhexa-2,5-dienal dehydrogenase (MNXR60110_i), EC 1.2.1.-
   H2O + (2Z)-5-isopropyl-2-methylhexa-2,5-dienal + NAD(+) ⇌ H(+) + H(+) + NADH(2-) + cis-2-Methyl-5-isopropylhexa-2,5-dienoic acid  (intracellular)
   Genes: SM_b21539 or SMa0220 or SMa1415 or SMc01588 or SMc04397

6. trans-2-Methyl-5-isopropylhexa-2,5-dienoyl-CoA hydro-lyase (MNXR4971_i), EC 4.2.1.17
   3-Hydroxy-2,6-dimethyl-5-methylene-heptanoyl-CoA ⇌ trans-2-Methyl-5-isopropylhexa-2,5-dienoyl-CoA + H2O  (intracellular)
   Genes: SM_b20752 or SMc01153 or SMc02227

7. cis-2-Methyl-5-isopropylhexa-2,5-dienoyl-CoA hydro-lyase (MNXR1023_i), EC 4.2.1.17
   3-Hydroxy-2,6-dimethyl-5-methylene-heptanoyl-CoA ⇌ cis-2-Methyl-5-isopropylhexa-2,5-dienoyl-CoA + H2O  (intracellular)
   Genes: SM_b20752 or SMc01153 or SMc02227

8. 2,6-Dimethyl-5-methylene-3-oxo-heptanoyl-CoA C-acetyltransferase (MNXR60115_i), EC 2.3.1.-
   CoA + 2,6-Dimethyl-5-methylene-3-oxo-heptanoyl-CoA ⇌ propionyl-CoA(4-) + 3-Isopropylbut-3-enoyl-CoA  (intracellular)
   Genes: SM_b20765 or SM_b20825 or SM_b21092

9. 3-Isopropylbut-3-enoyl-CoA thioesterase (MNXR60116_i), EC 3.1.2.-
   H2O + 3-Isopropylbut-3-enoyl-CoA ⇌ 2 H(+) + CoA + 3-Isopropylbut-3-enoic acid  (intracellular)
   Genes: SM_b21634